One subsystem of AGORA2 Acinetobacter baumannii 6014059, a genome-scale metabolic model of Acinetobacter baumannii 6014059, version 2.01: 22 reactions and 16 genes.

- chorismate + L-glutamine -> 4-amino-4-deoxychorismate + L-glutamate in the cytosol. 4-amino-4-deoxychorismate synthase (EC 2.6.1.85), encoded by Acinetobacter_baumannii_6014059__.RAST.CDS.1185 or Acinetobacter_baumannii_6014059__.RAST.CDS.1185 or Acinetobacter_baumannii_6014059__.RAST.CDS.807.
- 4-amino-4-deoxychorismate -> 4-Aminobenzoate + H+ + Pyruvate in the cytosol. 4-aminobenzoate synthase (EC 4.1.3.38), encoded by Acinetobacter_baumannii_6014059__.RAST.CDS.3274.
- 2-Amino-4-hydroxy-6-hydroxymethyl-7,8-dihydropteridine + 4-Aminobenzoate -> Dihydropteroate + H2O in the cytosol. dihydropteroate synthase (EC 2.5.1.15), encoded by Acinetobacter_baumannii_6014059__.RAST.CDS.3471.
- ATP + Dihydropteroate + L-glutamate -> ADP + 7,8-Dihydrofolate + H+ + phosphate in the cytosol. dihydrofolate synthase (EC 6.3.2.12), encoded by Acinetobacter_baumannii_6014059__.RAST.CDS.3586 and Acinetobacter_baumannii_6014059__.RAST.CDS.3586.
- 7,8-Dihydrofolate + NADP+ <-> Folate + NADPH in the cytosol. dihydrofolate reductase (EC 1.5.1.3), encoded by Acinetobacter_baumannii_6014059__.RAST.CDS.746.
- 7,8-Dihydrofolate + H+ + NADPH <-> NADP+ + 5,6,7,8-Tetrahydrofolate in the cytosol. Dihydrofolate Reductase (EC 1.5.1.3), encoded by Acinetobacter_baumannii_6014059__.RAST.CDS.746.
- ATP + L-glutamate + 5,6,7,8-Tetrahydrofolate -> ADP + H+ + phosphate + Tetrahydrofolyl-[Glu](2) in the cytosol. TetrahydrofolateL-glutamate gamma-ligase (ADP-forming) (EC 6.3.2.17), encoded by Acinetobacter_baumannii_6014059__.RAST.CDS.3586 and Acinetobacter_baumannii_6014059__.RAST.CDS.3586.
- 2-Amino-4-hydroxy-6-hydroxymethyl-7,8-dihydropteridine diphosphate + 4-Aminobenzoate -> Dihydropteroate + Diphosphate in the cytosol. dihydropteroate synthase (EC 2.5.1.15), encoded by Acinetobacter_baumannii_6014059__.RAST.CDS.3471.
- 10-Formyltetrahydrofolate + ATP + 4 L-glutamate -> 10-formyltetrahydrofolate-[Glu](5) + ADP + 3 H2O + H+ + phosphate in the cytosol. Folylpolyglutamate Synthetase (10Fthf) (EC 6.3.2.17), encoded by Acinetobacter_baumannii_6014059__.RAST.CDS.3586 and Acinetobacter_baumannii_6014059__.RAST.CDS.3586.
- 7,8-dihydroneopterin 3-triphosphate(4-) + 3 H2O -> Dihydroneopterin + 2 H+ + 3 phosphate in the cytosol. alkaline phosphatase (Dihydroneopterin) (EC 3.1.3.1), encoded by Acinetobacter_baumannii_6014059__.RAST.CDS.753.
- Dihydroneopterin -> 2-Amino-4-hydroxy-6-hydroxymethyl-7,8-dihydropteridine + glycolaldehyde in the cytosol. dihydroneopterin aldolase (EC 4.1.2.25), encoded by Acinetobacter_baumannii_6014059__.RAST.CDS.1834.
- 2-Amino-4-hydroxy-6-hydroxymethyl-7,8-dihydropteridine + ATP -> 2-Amino-4-hydroxy-6-hydroxymethyl-7,8-dihydropteridine diphosphate + AMP + H+ in the cytosol. 2-amino-4-hydroxy-6-hydroxymethyldihydropteridine diphosphokinase (EC 2.7.6.3), encoded by Acinetobacter_baumannii_6014059__.RAST.CDS.1526 or Acinetobacter_baumannii_6014059__.RAST.CDS.1833.
- meso-2,6-Diaminoheptanedioate + H2O + NADP+ <-> H+ + L-2-Amino-6-oxopimelate + NADPH + Ammonium in the cytosol. Meso-diaminopimelate D-dehydrogenase (EC 1.4.1.16), no gene assigned.
- 5-formyltetrahydrofolate(2-) + ATP -> ADP + 5,10-Methenyltetrahydrofolate + phosphate in the cytosol. 5-Formethyltetrahydrofolate Cyclo-Ligase (EC 6.3.3.2), encoded by Acinetobacter_baumannii_6014059__.RAST.CDS.3809.
- H2O + 5,10-Methenyltetrahydrofolate <-> 10-Formyltetrahydrofolate + H+ in the cytosol. Methenyltetrahydrofolate Cyclohydrolase (EC 3.5.4.9), encoded by Acinetobacter_baumannii_6014059__.RAST.CDS.3475 and Acinetobacter_baumannii_6014059__.RAST.CDS.3475.
- 10-Formyltetrahydrofolate + H2O -> Formate + H+ + 5,6,7,8-Tetrahydrofolate in the cytosol. formyltetrahydrofolate deformylase (EC 3.5.1.10), encoded by Acinetobacter_baumannii_6014059__.RAST.CDS.740.
- 5,10-Methylenetetrahydrofolate + NADP+ <-> 5,10-Methenyltetrahydrofolate + NADPH in the cytosol. Methylenetetrahydrofolate Dehydrogenase (NADP) (EC 1.5.1.5), encoded by Acinetobacter_baumannii_6014059__.RAST.CDS.3475 and Acinetobacter_baumannii_6014059__.RAST.CDS.3475.
- 5-Methyltetrahydrofolate + NADP+ <-> 2 H+ + 5,10-Methylenetetrahydrofolate + NADPH in the cytosol. methylenetetrahydrofolate reductase NADPH2 (EC 1.5.1.20), encoded by Acinetobacter_baumannii_6014059__.RAST.CDS.2856 or Acinetobacter_baumannii_6014059__.RAST.CDS.2664.
- GTP + H2O -> Formamidopyrimidine nucleoside triphosphate in the cytosol. GTP 7, 8-8, 9-Dihydrolase (EC 3.5.4.16), encoded by Acinetobacter_baumannii_6014059__.RAST.CDS.1194.
- Formamidopyrimidine nucleoside triphosphate + H2O -> 2,5-Diaminopyrimidine nucleoside triphosphate + Formate + H+ in the cytosol. Formamidopyrimidine Nucleoside Triphosphate 7, 8-8, 9-Dihydrolase (EC 3.5.4.16), encoded by Acinetobacter_baumannii_6014059__.RAST.CDS.1194.
- 2,5-Diaminopyrimidine nucleoside triphosphate -> 2,5-Diamino-6-(5-triphosphoryl-3,4-trihydroxy-2-oxopentyl)- amino-4-oxopyrimidine in the cytosol. GTP 7, 8-8, 9-Dihydrolase (EC 3.5.4.16), encoded by Acinetobacter_baumannii_6014059__.RAST.CDS.1194.
- 7,8-dihydroneopterin 3-triphosphate(4-) + H2O -> 2,5-Diamino-6-(5-triphosphoryl-3,4-trihydroxy-2-oxopentyl)- amino-4-oxopyrimidine in the cytosol. 2-Amino-4-Hydroxy-6- (Erythro-1, 2, 3-Trihydroxypropyl) Dihydropteridine Triphosphate 7, 8-8, 9-Dihydrolase (EC 3.5.4.16), encoded by Acinetobacter_baumannii_6014059__.RAST.CDS.1194.

Subsystem: Folate metabolism